A KEGG organism pathway
Organism: Frateuria edaphi (Prokaryotes > Bacteria > other Gammaproteobacteria > Frateuria) (part 5 of 7)
Derived from the reference map by orthology, which does not show that the pathway is active here.

Further reactions
* Anthraniloyl-CoA <=> 2-Methylquinolin-4-ol. Anthraniloyl-CoA + 2 Malonyl-CoA <=> 2-Methylquinolin-4-ol + 3 CO2 + 3 CoA (R12049, EC 2.3.1.-). Catalysed by acyl carrier protein: LQ772_00305, acpP (LQ772_10015).
* Indoleglycerol phosphate <=> Indole. Indoleglycerol phosphate <=> Indole + D-Glyceraldehyde 3-phosphate (R02340, EC 4.2.1.20). Catalysed by tryptophan synthase alpha chain: trpA; tryptophan synthase beta chain: trpB.
* Nitrite <=> Nitric oxide. Nitric oxide + H2O + Ferricytochrome c <=> Nitrite + Ferrocytochrome c + H+ (R00783, EC 1.7.2.1). Catalysed by nitrite reductase (NO-forming): nirK (LQ772_08330), nirK (LQ772_13785).
* Nitrite <=> Nitric oxide. Nitric oxide + H2O + Oxidized azurin <=> Nitrite + Reduced azurin + H+ (R00785, EC 1.7.2.1). Catalysed by nitrite reductase (NO-forming): nirK.
* Nitric oxide <=> Nitrous oxide. 2 Nitric oxide + 2 Ferrocytochrome c + 2 H+ <=> Nitrous oxide + 2 Ferricytochrome c + H2O (R00294, EC 1.7.2.5). Catalysed by nitric oxide reductase subunit B: LQ772_08235.
* Acetate <=> Acetyl phosphate. ATP + Acetate <=> ADP + Acetyl phosphate (R00315, EC 2.7.2.1). Catalysed by acetate kinase: LQ772_08490.
* Acetate <=> Acetyl-CoA. ATP + Acetate + CoA <=> AMP + Diphosphate + Acetyl-CoA (R00235, EC 6.2.1.1). Catalysed by acetyl-CoA synthetase: acs (LQ772_16785).
* 5,10-Methylenetetrahydrofolate <=> 5-Methyltetrahydrofolate. 5-Methyltetrahydrofolate + NAD+ <=> 5,10-Methylenetetrahydrofolate + NADH + H+ (R07168, EC 1.5.1.54). Catalysed by methylenetetrahydrofolate reductase (NADH): metF (LQ772_01890).
* Thiamin monophosphate <=> Thiamine. Thiamin monophosphate + H2O <=> Thiamine + Orthophosphate (R02135, EC 3.1.3.100). Catalysed by ribosome biogenesis GTPase / thiamine phosphate phosphatase: rsgA (LQ772_00855).
* UDP-N-acetyl-alpha-D-glucosamine <=> UDP-2-acetamido-2,6-dideoxy-beta-L-arabino-hexos-4-ulose. UDP-N-acetyl-alpha-D-glucosamine <=> UDP-2-acetamido-2,6-dideoxy-beta-L-arabino-hexos-4-ulose + H2O (R09697, EC 4.2.1.115). Catalysed by UDP-N-acetylglucosamine 4,6-dehydratase: pseB (LQ772_04465).
* 2-trans,6-trans-Farnesal <=> Farnesoic acid. 2-trans,6-trans-Farnesal + NAD+ + H2O <=> Farnesoic acid + NADH + H+ (R08146, EC 1.2.1.3). Catalysed by aldehyde dehydrogenase (NAD+): LQ772_09610.
* L-Threonine <=> 2-Oxobutanoate. L-Threonine <=> 2-Oxobutanoate + Ammonia (R00996, EC 4.3.1.19). Catalysed by threonine dehydratase: LQ772_16270.
* (Gal)1 (GlcNAc)2 (S)1 <=> (Gal)1 (GlcNAc)1 (S)1. G13074 + H2O <=> G01391 + N-Acetyl-D-glucosamine (R07809, EC 3.2.1.52). Catalysed by hexosaminidase: LQ772_16120.
* (Gal)1 (GlcNAc)2 (S)2 <=> (Gal)1 (GlcNAc)1 (S)1. G13073 + H2O <=> G01391 + N-Acetyl-D-glucosamine 6-sulfate (R07810, EC 3.2.1.52). Catalysed by hexosaminidase: LQ772_16120.
* L-Tryptophan <=> 7-Chloro-L-tryptophan. L-Tryptophan + FADH2 + Cl- + Oxygen + H+ <=> 7-Chloro-L-tryptophan + FAD + 2 H2O (R09570, EC 1.14.19.9). Catalysed by tryptophan 7-halogenase: LQ772_11560, LQ772_13315.
* 7,8-Dihydroneopterin 3'-triphosphate <=> 6-Pyruvoyltetrahydropterin. 7,8-Dihydroneopterin 3'-triphosphate <=> 6-Pyruvoyltetrahydropterin + Triphosphate (R04286, EC 4.2.3.12). Catalysed by 6-pyruvoyltetrahydropterin/6-carboxytetrahydropterin synthase: queD.
* Ammonia <=> L-Glutamine. ATP + L-Glutamate + Ammonia <=> ADP + Orthophosphate + L-Glutamine (R00253, EC 6.3.1.2). Catalysed by glutamine synthetase: glnA (LQ772_16550).
* Pseudaminic acid <=> CMP-pseudaminic acid. Pseudaminic acid + CTP <=> CMP-pseudaminic acid + Diphosphate (R09843, EC 2.7.7.81). Catalysed by pseudaminic acid cytidylyltransferase: pseF (LQ772_04475).
* (2R)-3-Sulfolactate <=> 3-Sulfopyruvate. (2R)-3-Sulfolactate + NAD+ <=> 3-Sulfopyruvate + NADH + H+ (R07136, EC 1.1.1.37). Catalysed by malate dehydrogenase: LQ772_10745.
* N-Acetylornithine <=> L-Ornithine. N-Acetylornithine + H2O <=> Acetate + L-Ornithine (R00669, EC 3.5.1.16). Catalysed by acetylornithine deacetylase: LQ772_05335.
* L-Arginine <=> L-Ornithine + Urea. L-Arginine + H2O <=> L-Ornithine + Urea (R00551, EC 3.5.3.1). Catalysed by arginase: rocF (LQ772_13910).
* Acetoacetate <=> (R)-3-Hydroxybutanoate. (R)-3-Hydroxybutanoate + NAD+ <=> Acetoacetate + NADH + H+ (R01361, EC 1.1.1.30). Catalysed by 3-hydroxybutyrate dehydrogenase: LQ772_16455.
* L-Serine <=> Pyruvate. L-Serine <=> Pyruvate + Ammonia (R00220, EC 4.3.1.17, 4.3.1.19). Catalysed by L-serine dehydratase: LQ772_13185; threonine dehydratase: LQ772_16270.
* 3-Aminopropanal <=> beta-Alanine. 3-Aminopropanal + NAD+ + H2O <=> beta-Alanine + NADH + H+ (R00904, EC 1.2.1.3). Catalysed by aldehyde dehydrogenase (NAD+): LQ772_09610.
* 8-Amino-7-(carboxyamino)nonanoate <=> Dethiobiotin. 8-Amino-7-(carboxyamino)nonanoate + ATP <=> Dethiobiotin + ADP + Orthophosphate (R12934, EC 6.3.3.3). Catalysed by dethiobiotin synthetase: bioD.
* CDP-4-dehydro-6-deoxy-D-glucose <=> CDP-4-dehydro-3,6-dideoxy-D-glucose. CDP-4-dehydro-3,6-dideoxy-D-glucose + NAD+ + H2O <=> CDP-4-dehydro-6-deoxy-D-glucose + NADH + H+ (R03391, EC 1.17.1.1). Catalysed by CDP-4-dehydro-6-deoxyglucose reductase, E3: LQ772_14950.
* CDP-4-dehydro-6-deoxy-D-glucose <=> CDP-4-dehydro-3,6-dideoxy-D-glucose. CDP-4-dehydro-3,6-dideoxy-D-glucose + NADP+ + H2O <=> CDP-4-dehydro-6-deoxy-D-glucose + NADPH + H+ (R03392, EC 1.17.1.1). Catalysed by CDP-4-dehydro-6-deoxyglucose reductase, E3: LQ772_14950.
* L-Histidine <=> Hercynine. L-Histidine + 3 S-Adenosyl-L-methionine + H+ <=> Hercynine + 3 S-Adenosyl-L-homocysteine (R01169, EC 2.1.1.44). Catalysed by L-histidine Nalpha-methyltransferase: egtD (LQ772_03795).
* Decaprenol phosphate + UDP-N-acetyl-D-glucosamine <=> GlcNAc-pyrophosphoryldecaprenol. UDP-N-acetyl-D-glucosamine + Decaprenol phosphate <=> UMP + GlcNAc-pyrophosphoryldecaprenol (R12075, EC 2.7.8.35). Catalysed by UDP-GlcNAc:undecaprenyl-phosphate/decaprenyl-phosphate GlcNAc-1-phosphate transferase: LQ772_01835.
* S-Adenosyl-L-homocysteine <=> L-Homocysteine. S-Adenosyl-L-homocysteine + H2O <=> Adenosine + L-Homocysteine (R00192, EC 3.13.2.1). Catalysed by adenosylhomocysteinase: ahcY (LQ772_01900).
* 1D-myo-Inositol 3-phosphate <=> myo-Inositol. 1D-myo-Inositol 3-phosphate + H2O <=> myo-Inositol + Orthophosphate (R01187, EC 3.1.3.25). Catalysed by myo-inositol-1(or 4)-monophosphatase: LQ772_02325.
* L-Arginine <=> Agmatine. L-Arginine <=> Agmatine + CO2 (R00566, EC 4.1.1.19). Catalysed by arginine decarboxylase: speA (LQ772_16460).
* N4-Acetylaminobutanal <=> 4-Acetamidobutanoate. N4-Acetylaminobutanal + NAD+ + H2O <=> 4-Acetamidobutanoate + NADH + H+ (R05050, EC 1.2.1.3). Catalysed by aldehyde dehydrogenase (NAD+): LQ772_09610.
* gamma-L-Glutamylputrescine <=> gamma-Glutamyl-gamma-aminobutyraldehyde. gamma-L-Glutamylputrescine + H2O + Oxygen <=> gamma-Glutamyl-gamma-aminobutyraldehyde + Ammonia + Hydrogen peroxide (R07415, EC 1.4.3.-). Catalysed by gamma-glutamylputrescine oxidase: LQ772_07095.
* (S)-1-Pyrroline-5-carboxylate <=> L-Proline. L-Proline + NADP+ <=> (S)-1-Pyrroline-5-carboxylate + NADPH + H+ (R01251, EC 1.5.1.2). Catalysed by pyrroline-5-carboxylate reductase: proC (LQ772_04220).
* (S)-Malate <=> Pyruvate + CO2. (S)-Malate + NADP+ <=> Pyruvate + CO2 + NADPH + H+ (R00216, EC 1.1.1.40). Catalysed by malate dehydrogenase (oxaloacetate-decarboxylating)(NADP+): LQ772_00865.
* D-Galactose <=> alpha-D-Galactose (R10619, EC 5.1.3.3). Catalysed by aldose 1-epimerase: LQ772_01090, LQ772_16275.
* sn-Glycerol 3-phosphate <=> 1-Acyl-sn-glycerol 3-phosphate. sn-Glycerol 3-phosphate + Acyl-CoA <=> 1-Acyl-sn-glycerol 3-phosphate + CoA (R00851, EC 2.3.1.15). Catalysed by glycerol-3-phosphate O-acyltransferase: plsB (LQ772_15470).
* 1-Acyl-sn-glycerol 3-phosphate <=> Phosphatidate. Phosphatidate + CoA <=> 1-Acyl-sn-glycerol 3-phosphate + Acyl-CoA (R02241, EC 2.3.1.51). Catalysed by 1-acyl-sn-glycerol-3-phosphate acyltransferase: LQ772_02560.
* 2,5-Dioxopentanoate <=> 2-Oxoglutarate. 2,5-Dioxopentanoate + NADP+ + H2O <=> 2-Oxoglutarate + NADPH + H+ (R00264, EC 1.2.1.3). Catalysed by aldehyde dehydrogenase (NAD+): LQ772_09610.
* (S)-1-Pyrroline-5-carboxylate <=> L-Proline. L-Proline + NAD+ <=> (S)-1-Pyrroline-5-carboxylate + NADH + H+ (R01248, EC 1.5.1.2). Catalysed by pyrroline-5-carboxylate reductase: proC.
* 4-Amino-5-hydroxymethyl-2-methylpyrimidine diphosphate + 4-Methyl-5-(2-phosphooxyethyl)thiazole <=> Thiamin monophosphate. 4-Amino-5-hydroxymethyl-2-methylpyrimidine diphosphate + 4-Methyl-5-(2-phosphooxyethyl)thiazole <=> Diphosphate + Thiamin monophosphate (R03223, EC 2.5.1.3). Catalysed by thiamine-phosphate pyrophosphorylase: thiE.
* 3-(Methylthio)propanoyl-CoA <=> 3-(Methylthio)acryloyl-CoA. 3-(Methylthio)propanoyl-CoA + Acceptor <=> 3-(Methylthio)acryloyl-CoA + Reduced acceptor (R11130, EC 1.3.99.41). Catalysed by 3-(methylsulfanyl)propanoyl-CoA dehydrogenase: LQ772_13065.
* Prephenate <=> L-Arogenate. Oxaloacetate + L-Arogenate <=> L-Aspartate + Prephenate (R01731, EC 2.6.1.57). Catalysed by aromatic-amino-acid transaminase: LQ772_00510.
* L-Ornithine <=> D-Ornithine (R00672, EC 5.1.1.10). Catalysed by amino-acid racemase: LQ772_05010.
* L-Arogenate <=> L-Phenylalanine. L-Arogenate <=> L-Phenylalanine + H2O + CO2 (R00691, EC 4.2.1.51). Catalysed by chorismate mutase / prephenate dehydratase: pheA.
* O-Acetyl-L-serine + Hydrogen sulfide <=> L-Cysteine. O-Acetyl-L-serine + Hydrogen sulfide <=> L-Cysteine + Acetate (R00897, EC 2.5.1.47). Catalysed by cysteine synthase: LQ772_07525, cysK (LQ772_09715).
* Methanol <=> Formaldehyde. Methanol + 2 Ferricytochrome cL <=> Formaldehyde + 2 Ferrocytochrome cL + 2 H+ (R01146, EC 1.1.2.10). Catalysed by lanthanide-dependent methanol dehydrogenase: LQ772_00030.
* Starch <=> D-Glucose 1-phosphate. Starch + Orthophosphate <=> Amylose + D-Glucose 1-phosphate (R02111, EC 2.4.1.1). Catalysed by 4-alpha-glucanotransferase: malQ (LQ772_08590).
* D-Glucose 1-phosphate <=> D-Glucose 6-phosphate (R08639, EC 5.4.2.2). Catalysed by phosphomannomutase / phosphoglucomutase: LQ772_16420.
* D-Arginine <=> 5-Guanidino-2-oxopentanoate. D-Arginine + Acceptor + H2O <=> 5-Guanidino-2-oxopentanoate + Ammonia + Reduced acceptor (R11018, EC 1.4.99.6). Catalysed by D-arginine dehydrogenase: LQ772_01275.
* Thiosulfate <=> Tetrathionate. 2 Thiosulfate + 2 Ferricytochrome c <=> Tetrathionate + 2 Ferrocytochrome c (R00029, EC 1.8.2.2). Catalysed by thiosulfate dehydrogenase: LQ772_03505.
* GDP-4-dehydro-6-deoxy-D-mannose <=> GDP-L-fucose. GDP-L-fucose + NADP+ <=> GDP-4-dehydro-6-deoxy-D-mannose + NADPH + H+ (R05692, EC 1.1.1.271). Catalysed by GDP-L-fucose synthase: LQ772_00530.
* Hexadecanoic acid <=> Palmitoyl-CoA. ATP + Hexadecanoic acid + CoA <=> AMP + Palmitoyl-CoA + Diphosphate (R01280, EC 6.2.1.3). Catalysed by long-chain-fatty-acid---CoA ligase: LQ772_06360.
* Ubiquinone + NADH + H+ => Ubiquinol + NAD+. Ubiquinone + NADH + H+ + 4 H+ <=> Ubiquinol + NAD+ + 4 H+ (R11945, EC 7.1.1.2). Catalysed by NADH-quinone oxidoreductase subunit A: LQ772_09970; NADH-quinone oxidoreductase subunit B: LQ772_09965; NADH-quinone oxidoreductase subunit C: LQ772_09960; NADH-quinone oxidoreductase subunit D: LQ772_09955; NADH-quinone oxidoreductase subunit E: nuoE (LQ772_09950); NADH-quinone oxidoreductase subunit F: nuoF (LQ772_09945); NADH-quinone oxidoreductase subunit G: nuoG (LQ772_09940); NADH-quinone oxidoreductase subunit H: nuoH (LQ772_09935); NADH-quinone oxidoreductase subunit I: nuoI (LQ772_09930); NADH-quinone oxidoreductase subunit J: LQ772_09925; NADH-quinone oxidoreductase subunit K: nuoK (LQ772_09920); NADH-quinone oxidoreductase subunit L: nuoL (LQ772_09915); NADH-quinone oxidoreductase subunit M: LQ772_09910; NADH-quinone oxidoreductase subunit N: nuoN (LQ772_09905).
* D-Ribose 5-phosphate <=> 5-Phospho-alpha-D-ribose 1-diphosphate. ATP + D-Ribose 5-phosphate <=> AMP + 5-Phospho-alpha-D-ribose 1-diphosphate (R01049, EC 2.7.6.1). Catalysed by ribose-phosphate pyrophosphokinase: LQ772_03760, LQ772_08405.
* 2-Oxoadipate <=> Glutaryl-CoA. 2-Oxoadipate + CoA + NAD+ <=> Glutaryl-CoA + CO2 + NADH + H+ (R01933, EC 1.2.1.-). Catalysed by dihydrolipoyl dehydrogenase: lpdA; 2-oxoglutarate dehydrogenase E2 component (dihydrolipoamide succinyltransferase): odhB.
* Malonyl-[acyl-carrier protein] + Hexadecanoyl-[acp] <=> 3-Oxostearoyl-[acp]. Hexadecanoyl-[acp] + Malonyl-[acyl-carrier protein] <=> 3-Oxostearoyl-[acp] + Acyl-carrier protein + CO2 (R07762, EC 2.3.1.179, 2.3.1.41). Catalysed by 3-oxoacyl-[acyl-carrier-protein] synthase I: fabB, LQ772_15735; 3-oxoacyl-[acyl-carrier-protein] synthase II: fabF.
* 3-Oxostearoyl-[acp] <=> (3R)-3-Hydroxyoctadecanoyl-[acyl-carrier protein]. 3-Oxostearoyl-[acp] + NADPH + H+ <=> (3R)-3-Hydroxyoctadecanoyl-[acyl-carrier protein] + NADP+ (R07763, EC 1.1.1.100). Catalysed by 3-oxoacyl-[acyl-carrier protein] reductase: fabG, LQ772_09695, LQ772_10965.
* (3R)-3-Hydroxyoctadecanoyl-[acyl-carrier protein] <=> (2E)-Octadecenoyl-[acp]. (3R)-3-Hydroxyoctadecanoyl-[acyl-carrier protein] <=> (2E)-Octadecenoyl-[acp] + H2O (R07764, EC 2.3.1.-, 4.2.1.-). Catalysed by 3-hydroxyacyl-[acyl-carrier-protein] dehydratase: fabZ.
* (2E)-Octadecenoyl-[acp] <=> Octadecanoyl-[acyl-carrier protein]. (2E)-Octadecenoyl-[acp] + NADH + H+ <=> Octadecanoyl-[acyl-carrier protein] + NAD+ (R07765, EC 1.3.1.9). Catalysed by enoyl-[acyl-carrier protein] reductase I: LQ772_07505.
* Octanoic acid <=> [Lipoyl-carrier protein E2]-N6-octanoyl-L-lysine. ATP + Octanoic acid + Lipoyl-carrier protein E2 <=> [Lipoyl-carrier protein E2]-N6-octanoyl-L-lysine + AMP + Diphosphate (R12429, EC 6.3.1.20). Catalysed by lipoate---protein ligase: LQ772_12590, LQ772_12595.
* Retinol <=> Retinal. Retinol + NAD+ <=> Retinal + NADH + H+ (R02124, EC 1.1.1.1). Catalysed by S-(hydroxymethyl)glutathione dehydrogenase / alcohol dehydrogenase: LQ772_15595; alcohol dehydrogenase, propanol-preferring: LQ772_08445.
* CoA <=> Acyl-carrier protein. CoA + Apo-[acyl-carrier protein] <=> Adenosine 3',5'-bisphosphate + Acyl-carrier protein (R01625, EC 2.7.8.-). Catalysed by 4'-phosphopantetheinyl transferase: LQ772_16790.
* Acyl-carrier protein <=> Pantetheine 4'-phosphate. Acyl-carrier protein + H2O <=> Pantetheine 4'-phosphate + Apo-[acyl-carrier protein] (R01623, EC 3.1.4.14). Catalysed by acyl carrier protein phosphodiesterase: LQ772_00410.
* Pantetheine 4'-phosphate <=> Dephospho-CoA. Dephospho-CoA + H2O <=> Pantetheine 4'-phosphate + AMP (R03036, EC 3.6.1.9). Catalysed by nucleoside triphosphate diphosphatase: mazG (LQ772_04335).
* Acetoacetyl-CoA <=> Acetoacetate. Succinyl-CoA + Acetoacetate <=> Succinate + Acetoacetyl-CoA (R00410, EC 2.8.3.5). Catalysed by 3-oxoacid CoA-transferase subunit B: LQ772_04390.
* (S)-3-Hydroxybutanoyl-CoA <=> (R)-3-Hydroxybutanoyl-CoA (R03276, EC 5.1.2.3). Catalysed by 3-hydroxyacyl-CoA dehydrogenase / enoyl-CoA hydratase / 3-hydroxybutyryl-CoA epimerase: LQ772_09140.
* (R)-3-Hydroxybutanoyl-CoA <=> Poly-beta-hydroxybutyrate. n (R)-3-Hydroxybutanoyl-CoA <=> Poly-beta-hydroxybutyrate + n CoA (R04254, EC 2.3.1.304). Catalysed by poly[(R)-3-hydroxyalkanoate] polymerase subunit PhaC: phaC (LQ772_09855).
* Poly-beta-hydroxybutyrate <=> (R)-3-((R)-3-Hydroxybutanoyloxy)butanoate. Poly-beta-hydroxybutyrate + H2O <=> Poly[(R)-3-hydroxybutanoate]x + (R)-3-((R)-3-Hydroxybutanoyloxy)butanoate (R05118, EC 3.1.1.75). Catalysed by poly(3-hydroxybutyrate) depolymerase: phaZ (LQ772_02675).
* (R)-3-((R)-3-Hydroxybutanoyloxy)butanoate <=> (R)-3-Hydroxybutanoate. (R)-3-((R)-3-Hydroxybutanoyloxy)butanoate + H2O <=> 2 (R)-3-Hydroxybutanoate (R00048, EC 3.1.1.22). Catalysed by hydroxybutyrate-dimer hydrolase: LQ772_10790.
* Propanoyl-CoA <=> 2-Methylacetoacetyl-CoA. Propanoyl-CoA + Acetyl-CoA <=> CoA + 2-Methylacetoacetyl-CoA (R00927, EC 2.3.1.16). Catalysed by acetyl-CoA acyltransferase: LQ772_08700.
* Propanoyl-CoA <=> Enzyme N6-(S-propyldihydrolipoyl)lysine. Propanoyl-CoA + Enzyme N6-(dihydrolipoyl)lysine <=> CoA + Enzyme N6-(S-propyldihydrolipoyl)lysine (R10998, EC 2.3.1.168). Catalysed by 2-oxoisovalerate dehydrogenase E2 component (dihydrolipoyl transacylase): LQ772_13885.
* L-Glutamate <=> L-Glutamine. L-Glutamine + H2O <=> L-Glutamate + Ammonia (R00256, EC 6.3.5.5). Catalysed by carbamoyl-phosphate synthase large subunit: carB; carbamoyl-phosphate synthase small subunit: carA.
* 2-Oxoglutaramate <=> 2-Oxoglutarate. 2-Oxoglutaramate + H2O <=> 2-Oxoglutarate + Ammonia (R00269, EC 3.5.1.3). Catalysed by omega-amidase: LQ772_06330.
* L-Glutamate <=> (S)-1-Pyrroline-5-carboxylate. (S)-1-Pyrroline-5-carboxylate + NAD+ + 2 H2O <=> L-Glutamate + NADH + H+ (R00707, EC 1.2.1.88). Catalysed by RHH-type transcriptional regulator, proline utilization regulon repressor / proline dehydrogenase / delta 1-pyrroline-5-carboxylate dehydrogenase: putA.
* 2-Oxoglutarate <=> L-Glutamate. L-Glutamate + NAD+ + H2O <=> 2-Oxoglutarate + Ammonia + NADH + H+ (R00243, EC 1.4.1.2). Catalysed by glutamate dehydrogenase: LQ772_10235.
* Glyoxylate <=> Glycolate. Glycolate + NADP+ <=> Glyoxylate + NADPH + H+ (R00465, EC 1.1.1.79). Catalysed by glyoxylate/hydroxypyruvate/2-ketogluconate reductase: LQ772_06110.
* (4R)-4-Hydroxy-2-oxoglutarate <=> L-erythro-4-Hydroxyglutamate. L-erythro-4-Hydroxyglutamate + 2-Oxoglutarate <=> (4R)-4-Hydroxy-2-oxoglutarate + L-Glutamate (R05052, EC 2.6.1.1). Catalysed by aspartate aminotransferase: LQ772_10750.
* L-erythro-4-Hydroxyglutamate <=> L-1-Pyrroline-3-hydroxy-5-carboxylate. L-1-Pyrroline-3-hydroxy-5-carboxylate + NAD+ + 2 H2O <=> L-erythro-4-Hydroxyglutamate + NADH + H+ (R04444, EC 1.2.1.88). Catalysed by RHH-type transcriptional regulator, proline utilization regulon repressor / proline dehydrogenase / delta 1-pyrroline-5-carboxylate dehydrogenase: putA.
* L-erythro-4-Hydroxyglutamate <=> L-1-Pyrroline-3-hydroxy-5-carboxylate. L-1-Pyrroline-3-hydroxy-5-carboxylate + NADP+ + 2 H2O <=> L-erythro-4-Hydroxyglutamate + NADPH + H+ (R04445, EC 1.2.1.88). Catalysed by RHH-type transcriptional regulator, proline utilization regulon repressor / proline dehydrogenase / delta 1-pyrroline-5-carboxylate dehydrogenase: putA.
* L-erythro-4-Hydroxyglutamate <=> L-4-Hydroxyglutamate semialdehyde. L-erythro-4-Hydroxyglutamate + NADH + H+ <=> L-4-Hydroxyglutamate semialdehyde + NAD+ + H2O (R05051, EC 1.2.1.88). Catalysed by RHH-type transcriptional regulator, proline utilization regulon repressor / proline dehydrogenase / delta 1-pyrroline-5-carboxylate dehydrogenase: putA.
* Glyoxylate <=> Glycolate. Glycolate + Acceptor <=> Glyoxylate + Reduced acceptor (R00476, EC 1.1.99.14). Catalysed by glycolate dehydrogenase iron-sulfur subunit: LQ772_01340.
* Glycine <=> L-2-Amino-3-oxobutanoic acid. Acetyl-CoA + Glycine <=> CoA + L-2-Amino-3-oxobutanoic acid (R00371, EC 2.3.1.29). Catalysed by glycine C-acetyltransferase: kbl (LQ772_10665).
* Glycine <=> L-Threonine. L-Threonine <=> Glycine + Acetaldehyde (R00751, EC 4.1.2.48). Catalysed by threonine aldolase: ltaE (LQ772_02665).
* L-Threonine <=> L-2-Amino-3-oxobutanoic acid. L-Threonine + NAD+ <=> L-2-Amino-3-oxobutanoic acid + NADH + H+ (R01465, EC 1.1.1.103). Catalysed by threonine 3-dehydrogenase: tdh (LQ772_10660).
* Acetate <=> Acetyl adenylate. ATP + Acetate <=> Diphosphate + Acetyl adenylate (R00316, EC 6.2.1.1). Catalysed by acetyl-CoA synthetase: acs.
* Acetyl adenylate <=> Acetyl-CoA. Acetyl adenylate + CoA <=> AMP + Acetyl-CoA (R00236, EC 6.2.1.1). Catalysed by acetyl-CoA synthetase: acs.
* Acetaldehyde <=> Acetate. Acetaldehyde + NAD+ + H2O <=> Acetate + NADH + H+ (R00710, EC 1.2.1.3). Catalysed by aldehyde dehydrogenase (NAD+): LQ772_09610.
* Acetyl phosphate <=> Acetate. Acetyl phosphate + H2O <=> Acetate + Orthophosphate (R00317, EC 3.6.1.7). Catalysed by acylphosphatase: LQ772_03720.
* Pyruvate <=> Acetyl-CoA. Pyruvate + CoA + NAD+ <=> Acetyl-CoA + CO2 + NADH + H+ (R00209, EC 1.2.1.104). Catalysed by pyruvate dehydrogenase E1 component: aceE (LQ772_00875); dihydrolipoyl dehydrogenase: lpdA; pyruvate dehydrogenase E2 component (dihydrolipoyllysine-residue acetyltransferase): aceF (LQ772_01005).
* Pyruvate <=> L-Cysteine. L-Cysteine + H2O <=> Hydrogen sulfide + Pyruvate + Ammonia (R00782, EC 4.4.1.1, 4.4.1.28). Catalysed by cystathionine gamma-lyase: LQ772_13535; L-cysteine desulfidase: LQ772_08250.
* L-Cystine <=> Thiocysteine. L-Cystine + H2O <=> Pyruvate + Ammonia + Thiocysteine (R02408, EC 4.4.1.1). Catalysed by cystathionine gamma-lyase: LQ772_13535.
* L-Cysteate <=> 3-Sulfopyruvate. L-Cysteate + 2-Oxoglutarate <=> 3-Sulfopyruvate + L-Glutamate (R02433, EC 2.6.1.1). Catalysed by aspartate aminotransferase: LQ772_10750.
* D-Alanine <=> D-Alanyl-D-alanine. ATP + 2 D-Alanine <=> ADP + Orthophosphate + D-Alanyl-D-alanine (R01150, EC 6.3.2.4). Catalysed by D-alanine-D-alanine ligase: LQ772_02095.
* Pyruvate <=> Mercaptopyruvate. Mercaptopyruvate + Thioredoxin <=> Hydrogen sulfide + Pyruvate + Thioredoxin disulfide (R03105, EC 2.8.1.2). Catalysed by thiosulfate/3-mercaptopyruvate sulfurtransferase: LQ772_10415.
* L-Cysteine <=> D-Cysteine (R00903, EC 5.1.1.10). Catalysed by amino-acid racemase: LQ772_05010.
* Pyruvate <=> Acetate. Pyruvate + Ubiquinone + H2O <=> Acetate + Ubiquinol + CO2 (R03145, EC 1.2.5.1). Catalysed by pyruvate dehydrogenase (quinone): LQ772_00810, LQ772_08155.
* 3-Sulfinylpyruvate <=> 3-Sulfino-L-alanine. 3-Sulfino-L-alanine + 2-Oxoglutarate <=> 3-Sulfinylpyruvate + L-Glutamate (R02619, EC 2.6.1.1). Catalysed by aspartate aminotransferase: LQ772_10750.
* Mercaptopyruvate <=> L-Cysteine. L-Cysteine + 2-Oxoglutarate <=> Mercaptopyruvate + Glutamate (R00896, EC 2.6.1.1). Catalysed by aspartate aminotransferase: LQ772_10750.
* Phosphoenolpyruvate <=> Pyruvate. Nucleoside triphosphate + Pyruvate <=> NDP + Phosphoenolpyruvate (R02320, EC 2.7.1.40). Catalysed by pyruvate kinase: pyk.
* Oxaloacetate <=> L-Aspartate. L-Aspartate + H2O + Oxygen <=> Oxaloacetate + Ammonia + Hydrogen peroxide (R00357, EC 1.4.3.16). Catalysed by L-aspartate oxidase: LQ772_08300.
* 2-Oxoglutarate <=> Succinyl-CoA. 2-Oxoglutarate + CoA + NAD+ <=> Succinyl-CoA + CO2 + NADH + H+ (R08549, EC 1.2.1.105). Catalysed by 2-oxoglutarate dehydrogenase E1 component: LQ772_09790; dihydrolipoyl dehydrogenase: lpdA; 2-oxoglutarate dehydrogenase E2 component (dihydrolipoamide succinyltransferase): odhB.
* L-Glutamine <=> D-Glutamine (R00579, EC 5.1.1.10). Catalysed by amino-acid racemase: LQ772_05010.
* 5'-Methylthioadenosine <=> 5'-S-Methyl-5'-thioinosine. 5'-Methylthioadenosine + H2O <=> 5'-S-Methyl-5'-thioinosine + Ammonia (R09660, EC 3.5.4.31). Catalysed by 5-methylthioadenosine/S-adenosylhomocysteine deaminase: LQ772_05270.
* 5'-S-Methyl-5'-thioinosine <=> S-Methyl-5-thio-D-ribose 1-phosphate. 5'-S-Methyl-5'-thioinosine + Orthophosphate <=> Hypoxanthine + S-Methyl-5-thio-D-ribose 1-phosphate (R09668, EC 2.4.2.44). Catalysed by 5'-methylthioinosine phosphorylase: LQ772_09045.
* 2-Methylprop-2-enoyl-CoA <=> (S)-3-Hydroxyisobutyryl-CoA. 2-Methylprop-2-enoyl-CoA + H2O <=> (S)-3-Hydroxyisobutyryl-CoA (R04224, EC 4.2.1.17). Catalysed by 3-hydroxyacyl-CoA dehydrogenase / enoyl-CoA hydratase / 3-hydroxybutyryl-CoA epimerase: LQ772_09140.
* (S)-Methylmalonate semialdehyde <=> Methylmalonate. (S)-Methylmalonate semialdehyde + NAD+ + H2O <=> Methylmalonate + NADH + H+ (R03869, EC 1.2.1.3). Catalysed by aldehyde dehydrogenase (NAD+): LQ772_09610.
* 2-Methylpropanoyl-CoA <=> [Dihydrolipoyllysine-residue (2-methylpropanoyl)transferase] S-(2-methylpropanoyl)dihydrolipoyllysine. 2-Methylpropanoyl-CoA + Enzyme N6-(dihydrolipoyl)lysine <=> CoA + [Dihydrolipoyllysine-residue (2-methylpropanoyl)transferase] S-(2-methylpropanoyl)dihydrolipoyllysine (R02662, EC 2.3.1.168). Catalysed by 2-oxoisovalerate dehydrogenase E2 component (dihydrolipoyl transacylase): LQ772_13885.
* (9Z,12Z,15Z)-Octadecatrienoic acid <=> Phosphatidylcholine. Phosphatidylcholine + H2O <=> 1-Acyl-sn-glycero-3-phosphocholine + (9Z,12Z,15Z)-Octadecatrienoic acid (R07859, EC 3.1.1.4). Catalysed by phospholipase A1/A2: LQ772_12220.
* (9Z,12Z,15Z)-Octadecatrienoic acid <=> Phosphatidylcholine. Phosphatidylcholine + H2O <=> 2-Acyl-sn-glycero-3-phosphocholine + (9Z,12Z,15Z)-Octadecatrienoic acid (R07860, EC 3.1.1.32). Catalysed by phospholipase A1/A2: LQ772_12220.
* Phenylpyruvate <=> 2-Hydroxyphenylacetate. Phenylpyruvate + Oxygen <=> 2-Hydroxyphenylacetate + CO2 (R01372, EC 1.13.11.27). Catalysed by 4-hydroxyphenylpyruvate dioxygenase: hppD.
* 2-Phenylacetamide <=> Phenylacetic acid. 2-Phenylacetamide + H2O <=> Phenylacetic acid + Ammonia (R02540, EC 3.5.1.4). Catalysed by amidase: LQ772_04065.
* 3-Fumarylpyruvate <=> Fumarate + Pyruvate. 3-Fumarylpyruvate + H2O <=> Fumarate + Pyruvate (R01085, EC 3.7.1.20). Catalysed by fumarylpyruvate hydrolase: LQ772_01640.
* L-Phenylalanine <=> L-Tyrosine. Tetrahydrobiopterin + L-Phenylalanine + Oxygen <=> Dihydrobiopterin + L-Tyrosine + H2O (R01795, EC 1.14.16.1). Catalysed by phenylalanine-4-hydroxylase: phhA (LQ772_16690).
* Mandelonitrile <=> Prunasin. Prunasin + H2O <=> Mandelonitrile + D-Glucose (R02558, EC 3.2.1.21). Catalysed by beta-glucosidase: bglX (LQ772_11545).
* Prunasin <=> Amygdalin. Prunasin + D-Glucose <=> Amygdalin + H2O (R02985, EC 3.2.1.21). Catalysed by beta-glucosidase: bglX.
* Quercetin <=> Isoquercitrin. Isoquercitrin + H2O <=> Quercetin + beta-D-Glucose (R13065, EC 3.2.1.21). Catalysed by beta-glucosidase: bglX.
* Itaconate <=> Itaconyl-CoA. ATP + Itaconate + CoA <=> ADP + Orthophosphate + Itaconyl-CoA (R02404, EC 6.2.1.5). Catalysed by succinyl-CoA synthetase alpha subunit: sucD; succinyl-CoA synthetase beta subunit: sucC.
* 2-Aminomuconate <=> gamma-Oxalocrotonate. 2-Aminomuconate + H2O <=> gamma-Oxalocrotonate + Ammonia (R03887, EC 3.5.99.5). Catalysed by 2-aminomuconate deaminase: LQ772_10980.
* D-Fructose 6-phosphate <=> D-Fructose 1,6-bisphosphate. Diphosphate + D-Fructose 6-phosphate <=> Orthophosphate + D-Fructose 1,6-bisphosphate (R00764, EC 2.7.1.90). Catalysed by ATP-dependent phosphofructokinase / diphosphate-dependent phosphofructokinase: LQ772_14490.
* GTP <=> GMP. GTP + H2O <=> GMP + Diphosphate (R00426, EC 3.6.1.9). Catalysed by nucleoside triphosphate diphosphatase: mazG.
* GTP <=> Guanosine 3'-diphosphate 5'-triphosphate. ATP + GTP <=> AMP + Guanosine 3'-diphosphate 5'-triphosphate (R00429, EC 2.7.6.5). Catalysed by GTP pyrophosphokinase: LQ772_02910; GTP diphosphokinase / guanosine-3',5'-bis(diphosphate) 3'-diphosphatase: LQ772_01510; GTP pyrophosphokinase: LQ772_14240.
* Guanosine 3'-diphosphate 5'-triphosphate <=> Guanosine 3',5'-bis(diphosphate). Guanosine 3'-diphosphate 5'-triphosphate + H2O <=> Guanosine 3',5'-bis(diphosphate) + Orthophosphate (R03409, EC 3.6.1.11, 3.6.1.40). Catalysed by exopolyphosphatase / guanosine-5'-triphosphate,3'-diphosphate pyrophosphatase: LQ772_05610.
* Guanosine 3',5'-bis(diphosphate) <=> GDP. Guanosine 3',5'-bis(diphosphate) + H2O <=> GDP + Diphosphate (R00336, EC 3.1.7.2). Catalysed by GTP diphosphokinase / guanosine-3',5'-bis(diphosphate) 3'-diphosphatase: LQ772_01510.
* GDP <=> GTP. GTP + Pyruvate <=> GDP + Phosphoenolpyruvate (R00430, EC 2.7.1.40). Catalysed by pyruvate kinase: pyk.
* GTP <=> 3',5'-Cyclic GMP. GTP <=> 3',5'-Cyclic GMP + Diphosphate (R00434, EC 4.6.1.1). Catalysed by adenylate cyclase: LQ772_11525.
* Guanine <=> GMP. GMP + Diphosphate <=> Guanine + 5-Phospho-alpha-D-ribose 1-diphosphate (R01229, EC 2.4.2.8). Catalysed by hypoxanthine phosphoribosyltransferase: LQ772_09050.
* Xanthine <=> Xanthosine 5'-phosphate. Xanthosine 5'-phosphate + Diphosphate <=> Xanthine + 5-Phospho-alpha-D-ribose 1-diphosphate (R02142, EC 2.4.2.8). Catalysed by hypoxanthine phosphoribosyltransferase: LQ772_09050.
* Xanthosine 5'-phosphate <=> Xanthosine. Xanthosine 5'-phosphate + H2O <=> Xanthosine + Orthophosphate (R02719, EC 3.1.3.5). Catalysed by 5'-nucleotidase: LQ772_10225; 5'/3'-nucleotidase: surE.
* dGTP <=> dGMP. dGTP + H2O <=> dGMP + Diphosphate (R01855, EC 3.6.1.-). Catalysed by XTP/dITP diphosphohydrolase: rdgB (LQ772_01455).
* Deoxyguanosine <=> dGMP. dGMP + H2O <=> Deoxyguanosine + Orthophosphate (R01968, EC 3.1.3.5). Catalysed by 5'-nucleotidase: LQ772_10225; 5'/3'-nucleotidase: surE.
* Dihydrofolate <=> Folate. Dihydrofolate + NAD+ <=> Folate + NADH + H+ (R02235, EC 1.5.1.3). Catalysed by dihydrofolate reductase: LQ772_04415.
* Folate <=> Tetrahydrofolate. Tetrahydrofolate + 2 NAD+ <=> Folate + 2 NADH + 2 H+ (R00937, EC 1.5.1.3). Catalysed by dihydrofolate reductase: LQ772_04415.
* Folinic acid <=> 5,10-Methenyltetrahydrofolate. ATP + Folinic acid + H+ <=> ADP + Orthophosphate + 5,10-Methenyltetrahydrofolate (R02301, EC 6.3.3.2). Catalysed by 5-formyltetrahydrofolate cyclo-ligase: LQ772_01385.
* Tetrahydrofolate <=> 10-Formyltetrahydrofolate. L-Methionyl-tRNA + 10-Formyltetrahydrofolate <=> Tetrahydrofolate + N-Formylmethionyl-tRNA (R03940, EC 2.1.2.9). Catalysed by methionyl-tRNA formyltransferase: fmt (LQ772_00130).
* Tetrahydrofolate <=> 5,10-Methenyltetrahydrofolate. 5'-Phosphoribosylglycinamide + 5,10-Methenyltetrahydrofolate + H2O <=> 5'-Phosphoribosyl-N-formylglycinamide + Tetrahydrofolate (R04326, EC 2.1.2.2). Catalysed by phosphoribosylglycinamide formyltransferase 1: purN.
* Folate <=> Tetrahydrofolate. Tetrahydrofolate + 2 NADP+ <=> Folate + 2 NADPH + 2 H+ (R00940, EC 1.5.1.3). Catalysed by dihydrofolate reductase: LQ772_04415.
* Dihydrofolate <=> Folate. Dihydrofolate + NADP+ <=> Folate + NADPH + H+ (R02236, EC 1.5.1.3). Catalysed by dihydrofolate reductase: LQ772_04415.
* Thiosulfate <=> Sulfite. Thiosulfate + Cyanide ion <=> Sulfite + Thiocyanate (R01931, EC 2.8.1.1). Catalysed by thiosulfate/3-mercaptopyruvate sulfurtransferase: LQ772_10415.
* P1,P4-Bis(5'-adenosyl)tetraphosphate <=> ADP. P1,P4-Bis(5'-adenosyl)tetraphosphate + H2O <=> 2 ADP (R00125, EC 3.6.1.41). Catalysed by bis(5'-nucleosyl)-tetraphosphatase (symmetrical): LQ772_02135.
* AMP <=> Adenine. AMP + H2O <=> Adenine + D-Ribose 5-phosphate (R00182, EC 3.2.2.4). Catalysed by AMP nucleosidase: LQ772_00805; pyrimidine/purine-5'-nucleotide nucleosidase: ppnN (LQ772_04650).
* AMP <=> Adenosine. ATP + Adenosine <=> ADP + AMP (R00185, EC 2.7.1.20). Catalysed by adenosine kinase: LQ772_14365.
* Adenosine <=> Adenine. Adenosine + Orthophosphate <=> Adenine + alpha-D-Ribose 1-phosphate (R01561, EC 2.4.2.1). Catalysed by purine-nucleoside/S-methyl-5'-thioadenosine phosphorylase / adenosine deaminase: pgeF.

Name of this pathway: Metabolic pathways - Frateuria edaphi
KEGG pathway fed01100
